AGORA2 Streptococcus sanguinis VMC66: genome-scale metabolic model of Streptococcus sanguinis VMC66 (version 2.01)
AGORA2 reconstructs the metabolism of human-associated microbes: drafts from KBase/ModelSEED refined with the DEMETER pipeline (Heinken et al. 2023, PMID 36658342).

The model has 1470 reactions, 1428 metabolites and 1022 genes. Metabolites by compartment: cytosol 1294, extracellular space 134.

Subsystems (reactions, genes):
- Glycerophospholipid metabolism: 196, 50
- Exchange/demand reaction: 146, 121
- Transport, extracellular: 134, 123
- Fatty acid synthesis: 105, 5
- Cell wall biosynthesis: 62, 39
- Nucleotide interconversion: 58, 47
- Glycolysis/gluconeogenesis: 33, 51
- Xenobiotics metabolism: 32, 26
- Vitamin B12 metabolism: 30, 27
- Folate metabolism: 29, 36
- Valine, leucine, and isoleucine metabolism: 26, 19
- Methionine and cysteine metabolism: 26, 37
- Pyrimidine synthesis: 22, 17
- Aminosugar metabolism: 21, 30
- Arginine and proline metabolism: 20, 22
- Pyruvate metabolism: 20, 38
- Peptide metabolism: 19, 4
- Starch and sucrose metabolism: 18, 15
- Histidine metabolism: 17, 24
- Pyrimidine catabolism: 17, 21
- Ubiquinone and other terpenoid-quinone biosynthesis: 16, 1
- Phenylalanine metabolism: 16, 22
- Pentose phosphate pathway: 16, 20
- Flavonoid, isoflavonoid, and polyphenol metabolism: 15, 17
- Tryptophan metabolism: 14, 18
- NAD metabolism: 14, 18
- Purine catabolism: 13, 16
- Galactose metabolism: 13, 20
- Glycine, serine, alanine, and threonine metabolism: 13, 18
- Fructose and mannose metabolism: 13, 20
- Pentose and glucuronate interconversions: 12, 14
- Reactions with no subsystem: 12, 12
- Lysine metabolism: 11, 12
- Purine synthesis: 11, 11
- CoA synthesis: 10, 13
- Propanoate metabolism: 9, 21
- Vitamin B6 metabolism: 9, 11
- Alanine and aspartate metabolism: 9, 8
- Urea cycle: 8, 7
- Glutamate metabolism: 8, 10
- Miscellaneous: 8, 13
- Tyrosine metabolism: 7, 19
- Vitamin B2 metabolism: 7, 13
- Sphingolipid metabolism: 7, 9
- Heme synthesis: 7, 8
- Inositol phosphate metabolism: 7, 8
- Squalene and cholesterol synthesis: 7, 16
- Beta-alanine metabolism: 6, 11
- Butanoate metabolism: 6, 8
- Sulfur metabolism: 6, 11
- Glutathione metabolism: 6, 6
- Terpenoid backbone biosynthesis: 6, 4
- Thiamine metabolism: 6, 12
- Plant polysaccharide degradation: 5, 4
- Citric acid cycle: 5, 6
- N-glycan degradation: 5, 8
- Cholesterol metabolism: 5, 5
- O-glycan degradation: 5, 4
- Benzoate degradation: 4, 5
- Nucleotide salvage pathway: 4, 6
- Phenylpropanoid biosynthesis: 4, 2
- Nucleotide sugar metabolism: 4, 9
- Glyoxylate and dicarboxylate metabolism: 4, 6
- Vitamin A metabolism: 4, 8
- Unassigned: 4, 7
- Zeatin biosynthesis: 3, 3
- Aminobenzoate degradation: 3, 5
- Fatty acid oxidation: 3, 5
- Tetrahydrobiopterin metabolism: 3, 2
- Atrazine degradation: 2, 4
- C5-branched dibasic acid metabolism: 2, 4
- Ascorbate and aldarate metabolism: 2, 4
- Bile acid metabolism: 2, 3
- tRNA Charging: 2, 3
- Geraniol degradation: 2, 4
- Xylene degradation: 2, 1
- Lipopolysaccharide biosynthesis: 2, 3
- Histone phosphorylation: 2, 5
- Limonene and pinene degradation: 2, 2
- ROS detoxification: 2, 5
- Taurine and hypotaurine metabolism: 2, 2
- Others: 2, 7
- Carbon fixation pathways in prokaryotes: 1, 1
- Steroid metabolism: 1, 1
- Biotin metabolism: 1, 4
- Toluene degradation: 1, 1
- Drug metabolism: 1, 1
- Nicotine degradation: 1, 1
- Heparan sulfate degradation: 1, 1
- Glycosphingolipid metabolism: 1, 4
- Arachidonic acid metabolism: 1, 1
- Biosynthesis of siderophore group nonribosomal peptides: 1, 3
- Primary amine metabolism: 1, 3
- Oxalate metabolism: 1, 1
- Cyanoamino acid metabolism: 1, 2
- Oxidative phosphorylation: 1, 2
- Lipoate metabolism: 1, 1
- Isoquinoline alkaloid biosynthesis: 1, 1
- Carbon fixation in photosynthetic organisms: 1, 1
- Selenoamino acid metabolism: 1, 3
- CoA catabolism: 1, 1
- Bile acid synthesis: 1, 5